One subsystem of AGORA2 Klebsiella pneumoniae subsp pneumoniae HS11286, a genome-scale metabolic model of Klebsiella pneumoniae subsp pneumoniae HS11286, version 2.01: 9 reactions and 8 genes.
Reactions are grouped by the subsystem they have in other AGORA2 strains.

1. Ferrochelatase, Cytosol
   Fe2+ + Protoporphyrin → 2 H+ + Protoheme  (cytoplasm)
   Genes: KPHS_12030

2. Heme O synthase, EC 2.5.1.-
   Farnesyl diphosphate + H2O + Protoheme → Heme O + Diphosphate  (cytoplasm)
   Genes: KPHS_11300

3. glutamate-1-semialdehyde aminotransferase, EC 5.4.3.8
   L-Glutamate 1-semialdehyde ⇌ 5-Amino-4-oxopentanoate  (cytoplasm)
   Genes: KPHS_09030 [YP_005225203.1] or KPHS_09030

4. Porphobilinogen Synthase, EC 4.2.1.24
   2 5-Amino-4-oxopentanoate → 2 H2O + H+ + Porphobilinogen  (cytoplasm)
   Genes: KPHS_10540

5. Hydroxymethylbilane Synthase, EC 2.5.1.61, 4.3.1.8
   H2O + 4 Porphobilinogen → Hydroxymethylbilane + 4 Ammonium  (cytoplasm)
   Genes: KPHS_01480 or KPHS_01480 [YP_005224448.1]

6. Uroporphyrinogen-Iii Synthase, EC 4.2.1.75
   Hydroxymethylbilane → H2O + Uroporphyrinogen III  (cytoplasm)
   Genes: KPHS_01470 or KPHS_01470 [YP_005224447.1]

7. Uroporphyrinogen Decarboxylase (Uroporphyrinogen Iii), EC 4.1.1.37
   4 H+ + Uroporphyrinogen III → 4 CO2 + Coproporphyrinogen III  (cytoplasm)
   Genes: KPHS_02160

8. Coproporphyrinogen Oxidase (O2 Required), EC 1.3.3.3
   Coproporphyrinogen III + 2 H+ + O2 → 2 CO2 + 2 H2O + Protoporphyrinogen IX  (cytoplasm)
   Genes: KPHS_38490

9. uroporphyrinogen decarboxylase (uroporphyrinogen I), EC 4.1.1.37
   UroporphyrinogenI + 4 H+ → 4 CO2 + Coproporphyrinogen I  (cytoplasm)
   Genes: KPHS_02160

Subsystem: Heme synthesis